Bacterial secretion system - Massilia sp. B-10
KEGG pathway masb03070
Organism: Massilia sp. B-10 (Prokaryotes > Bacteria > Pseudomonadati > Pseudomonadota)
Derived from the reference map by orthology, which does not show that the pathway is active here.
Only part of this genome's gene assignments is listed here.
Class: Environmental Information Processing > Membrane transport

Gram-negative bacteria secrete a wide range of proteins whose functions include biogenesis of organelles, such as pilli and flagella, nutrient acquisition, virulence, and efflux of drugs and other toxins. Six distinct secretion systems have been shown to mediate protein export through the inner and outer membranes of Gram-negative bacteria. These pathways are highly conserved throughout the Gram-negative bacterial species. In Gram-positive bacteria, secreted proteins are commonly translocated across the single membrane by the Sec pathway or the two-arginine (Tat) pathway.

## Genes
* yidC (LP420_22590): YidC/Oxa1 family membrane protein insertase [K03217]
